Path2Models BMID000000140834: Starch and sucrose metabolism
Organism: Synechococcus sp. (strain ATCC 27264 / PCC 7002 / PR-6)
18 reactions and 16 genes.
The model assigns no subsystems; reactions are grouped by the KEGG pathway of their KEGG reaction, so a group may be only a fragment of its pathway. Arrows are two-way because the pipeline did not curate directions.

1. cellobiose glucohydrolase (MNXR14507_i), EC 3.2.1.21
   H2O + cellobiose <-> 2 beta-D-glucose  (intracellular)
   Genes: SYNPCC7002_A0075
   KEGG R00026

2. 1,4-beta-D-Glucan glucohydrolase (MNXR35780_i), EC 3.2.1.21
   H2O + Cellulose <-> beta-D-glucose + Cellulose  (intracellular)
   Genes: SYNPCC7002_A0075
   KEGG R02887, R06077

3. UDP-glucose:glycogen 4-alpha-D-glucosyltransferase (MNXR59419_i), EC 2.4.1.12
   UDP + Cellulose <-> UDP-D-glucose(2-) + Cellulose  (intracellular)
   Genes: SYNPCC7002_A2118
   KEGG R02889, R06023

4. UDP-glucose:NAD+ 6-oxidoreductase (MNXR24865_i), EC 1.1.1.22
   H2O + UDP-D-glucose(2-) + 2 NAD(+) <-> 3 H(+) + 2 NADH(2-) + UDP-alpha-D-glucuronate(3-)  (intracellular)
   Genes: SYNPCC7002_A2340
   KEGG R00286

5. UDP-glucose:D-fructose-6-phosphate 2-alpha-D-glucosyltransferase (MNXR56359_i), EC 2.4.1.14
   H(+) + sucrose 6(F)-phosphate(2-) + UDP <-> UDP-D-glucose(2-) + beta-D-fructofuranose 6-phosphate(2-)  (intracellular)
   Genes: SYNPCC7002_A0888
   KEGG R00766, R06073

6. alpha-D-Glucose 6-phosphate ketol-isomerase (MNXR35757_i), EC 5.3.1.9
   beta-D-fructofuranose 6-phosphate(2-) <-> alpha-D-glucose 6-phosphate(2-)  (intracellular)
   Genes: SYNPCC7002_A0964
   KEGG R02740

7. ATP:alpha-D-glucose 6-phosphotransferase (MNXR14890_i), EC 2.7.1.1, 2.7.1.2
   H(+) + alpha-D-glucose 6-phosphate(2-) + ADP <-> ATP + alpha-D-glucose  (intracellular)
   Genes: SYNPCC7002_A2438
   KEGG R01786

8. D-Glucoside glucohydrolase (MNXR59493_i), EC 3.2.1.21
   H2O + D-glucoside <-> a primary alcohol + alpha-D-glucose  (intracellular)
   Genes: SYNPCC7002_A0075
   KEGG R03527

9. maltose glucohydrolase (MNXR14508_i), EC 3.2.1.20
   maltose + H2O <-> 2 alpha-D-glucose  (intracellular)
   Genes: SYNPCC7002_A0330
   KEGG R00028, R06084

10. alpha-D-Glucose 6-phosphate phosphohydrolase (MNXR14892_i), EC 3.1.3.9
   H2O + alpha-D-glucose 6-phosphate(2-) <-> phosphate + alpha-D-glucose  (intracellular)
   Genes: SYNPCC7002_A2438
   KEGG R01788

11. ATP:D-fructose 6-phosphotransferase (MNXR35952_i), EC 2.7.1.1, 2.7.1.4
   H(+) + ADP + beta-D-fructofuranose 6-phosphate(2-) <-> beta-D-fructofuranose + ATP  (intracellular)
   Genes: SYNPCC7002_A0886
   KEGG R00760, R00867

12. Sucrose:1,4-alpha-D-glucan 4-alpha-D-glucosyltransferase (MNXR59287_i), EC 2.4.1.4
   sucrose + linear maltodextrin <-> beta-D-fructofuranose + linear maltodextrin  (intracellular)
   Genes: SYNPCC7002_A0885
   KEGG R01823, R06052

13. 1,4-alpha-D-Glucan:1,4-alpha-D-glucan 6-alpha-D-(1,4-alpha-D-glucano)-transferase (MNXR59322_i), EC 2.4.1.18
   linear maltodextrin <-> starch  (intracellular)
   Genes: SYNPCC7002_A1865
   KEGG R02110, R06186

14. 1,4-alpha-D-Glucan:orthophosphate alpha-D-glucosyltransferase (MNXR59323_i), EC 2.4.1.1
   linear maltodextrin + alpha-D-glucose 1-phosphate(2-) <-> starch + phosphate  (intracellular)
   Genes: SYNPCC7002_A0481 or SYNPCC7002_A2139
   KEGG R02111, R06185

15. 1,4-alpha-D-Glucan:1,4-alpha-D-glucan 4-alpha-D-glycosyltransferase (MNXR59801_i), EC 2.4.1.25
   maltose <-> D-glucopyranose + linear maltodextrin  (intracellular)
   Genes: SYNPCC7002_A0330
   KEGG R05196, R06069

16. ADP-glucose:1,4-alpha-D-glucan 4-alpha-D-glucosyltransferase (MNXR59368_i), EC 2.4.1.21
   linear maltodextrin + ADP <-> ADP-D-glucose + linear maltodextrin  (intracellular)
   Genes: SYNPCC7002_A1532 or SYNPCC7002_A2125
   KEGG R02421, R06049

17. ATP:alpha-D-glucose-1-phosphate adenylyltransferase (MNXR33815_i), EC 2.7.7.27
   H(+) + ATP + alpha-D-glucose 1-phosphate(2-) <-> diphosphate(3-) + ADP-D-glucose  (intracellular)
   Genes: SYNPCC7002_A0095
   KEGG R00948

18. sucrose:phosphate alpha-D-glucosyltransferase (MNXR34806_i), EC 2.4.1.7
   sucrose + phosphate <-> beta-D-fructofuranose + alpha-D-glucose 1-phosphate(2-)  (intracellular)
   Genes: SYNPCC7002_A2022
   KEGG R00803, R06034